ABC transporters - Gluconacetobacter diazotrophicus PA1 5 (JGI)
KEGG pathway gdj02010
Organism: Gluconacetobacter diazotrophicus PA1 5 (JGI) (Prokaryotes > Bacteria > Alphaproteobacteria > Gluconacetobacter)
Projected from a reference pathway through KEGG orthologs, so not all of it need apply to this organism.
Class: Environmental Information Processing > Membrane transport

Interactions and regulation (reference wiring, genes placed by orthology):
- Key: -> activation, -| inhibition, => induced expression, =| repressed expression, --- binding, -+- dissociation, ..> indirect effect, -/- lost interaction, ... state change.
- Sulfate/Thiosulfate is linked to the complex of Gdia_1447 [cysA] + Gdia_1448 [cysW] + Gdia_1449 [cysU] (relation type not given)
- Orthophosphate is linked to the complex of Gdia_2686 [pstB]/Gdia_3272 [pstB] + Gdia_2685 [pstA]/Gdia_3271 [pstA] + Gdia_2684 [pstC]/Gdia_3270 [pstC] + Gdia_2690 [pstS] (relation type not given)
- Capsular polysaccharide is linked to the complex of Gdia_0661 [kpsM] + Gdia_0660 [kpsT] + Gdia_0662 [kpsE] (relation type not given)
- Lipopolysaccharide is linked to the complex of Gdia_3138 [wzt] + Gdia_3139 [wzm] (relation type not given)
- Alkanesulfonate is linked to the complex of Gdia_0859 [ssuB] + Gdia_0858 [ssuC] + Gdia_0857 [ssuA] (relation type not given)
- 4-Amino-5-hydroxymethyl-2-methylpyrimidine/N-Formyl-4-amino-5-aminomethyl-2-methylpyrimidine is linked to the complex of Gdia_3268 [thiZ] + Gdia_3269 [thiX] + Gdia_1887 [thiY] (relation type not given)
- L-Glutamate/L-Aspartate is linked to Gdia_0917 [gltL] (relation type not given)
- Spermidine/Putrescine is linked to Gdia_0822 [potD] (relation type not given)
- Molybdate is linked to the complex of Gdia_1581 [modC] + Gdia_1580 [modB] + Gdia_1579 [modA] (relation type not given)
- Lipoprotein is linked to the complex of Gdia_3345 [lolD] + Gdia_3344 [lolC_E_F] (relation type not given)
- Lipopolysaccharide is linked to the complex of Gdia_0337 [lptB] + Gdia_1375 [lptG]/Gdia_3045 [lptG]/Gdia_3416 [lptG] + Gdia_1374 [lptF]/Gdia_3046 [lptF]/Gdia_3417 [lptF] (relation type not given)
- Heme is linked to the complex of Gdia_2059 [ccmA] + Gdia_2058 [ccmB] + Gdia_2935 [ccmC] (relation type not given)
- Maltose/Maltodextrin is linked to Gdia_0851 [malK] (relation type not given)
- Betaine/Choline/L-Proline is linked to Gdia_3402 [proX] (relation type not given)
- Galactose oligosaccharide/Cyclomaltodextrin/Maltodextrin is linked to Gdia_0851 [malK] (relation type not given)
- Mannitol/D-Sorbitol is linked to the complex of Gdia_0851 [malK] + Gdia_0850 [smoG] + Gdia_0849 [smoF] + Gdia_0848 [smoE] (relation type not given)
- D-Methionine is linked to the complex of Gdia_0868 [metN] + Gdia_0869 [metI] + Gdia_0867 [metQ] (relation type not given)
- alpha,alpha-Trehalose/Maltose is linked to Gdia_0851 [malK] (relation type not given)
- Phospholipid is linked to the complex of Gdia_1229 [mlaF]/Gdia_1851 [mlaF]/Gdia_3389 [mlaF] + Gdia_1228 [mlaE]/Gdia_1852 [mlaE]/Gdia_3388 [mlaE] + Gdia_1155 [mlaC]/Gdia_1290 [mlaC] + Gdia_0021 [mlaD] group (Gdia_0021 [mlaD], Gdia_1110 [mlaD], Gdia_1230 [mlaD], Gdia_2072 [mlaD], Gdia_3390 [mlaD]) (relation type not given)
- Adenosine/Inosine/Uridine is linked to the complex of Gdia_0904 [bmpA]/Gdia_3152 [bmpA] + Gdia_0907 [nupC]/Gdia_3149 [nupC] + Gdia_0905 [nupA]/Gdia_3151 [nupA] + Gdia_0906 [nupB]/Gdia_3150 [nupB] (relation type not given)
- D-Xylose is linked to the complex of Gdia_0775 [xylG] + Gdia_0774 [xylH] + Gdia_0776 [xylF] (relation type not given)
- AI-2/D-Ribose/D-Xylose is linked to the complex of Gdia_0689 [rbsA]/Gdia_0843 [rbsA]/Gdia_0873 [rbsA] + Gdia_0690 [rbsC] group (Gdia_0690 [rbsC], Gdia_0842 [rbsC], Gdia_0855 [rbsC], Gdia_0872 [rbsC]) + Gdia_0691 [rbsB] group (Gdia_0691 [rbsB], Gdia_0841 [rbsB], Gdia_0871 [rbsB], Gdia_2183 [rbsB], Gdia_2379 [rbsB], Gdia_3228 [rbsB]) (relation type not given)
- D-Rhamnose is linked to the complex of Gdia_2191 [rhaT]/Gdia_2604 [rhaT] + Gdia_2189 [rhaQ]/Gdia_2606 [rhaQ] + Gdia_2190 [rhaP]/Gdia_2605 [rhaP] + Gdia_2192 [rhaS]/Gdia_2607 [rhaS] (relation type not given)

Genes:
- Gdia_1450: sulfate ABC transporter, periplasmic sulfate-binding protein [K23163]
- Gdia_1449: sulfate ABC transporter, inner membrane subunit CysT [K02046]
- Gdia_1448: sulfate ABC transporter, inner membrane subunit [K02047]
- Gdia_1447: ABC transporter related [K02045; EC 7.3.2.3]
- Gdia_0857: putative nitrate transport protein NrtA [K15553]
- Gdia_0858: binding-protein-dependent transport systems inner membrane component [K15554]
- Gdia_0859: ABC transporter related [K15555; EC 7.6.2.14]
- Gdia_1887: NMT1/THI5 like domain protein [K15598]
- Gdia_3269: binding-protein-dependent transport systems inner membrane component [K15599]
- Gdia_3268: ABC transporter related [K15600]
- Gdia_1579: molybdenum ABC transporter, periplasmic molybdate-binding protein [K02020]
- Gdia_1580: molybdate ABC transporter, inner membrane subunit [K02018]
- Gdia_1581: molybdate ABC transporter, ATPase subunit [K02017; EC 7.3.2.5]
- Gdia_0822: extracellular solute-binding protein family 1 [K11069]
- Gdia_3402: Substrate-binding region of ABC-type glycine betaine transport system [K02002]
- Gdia_0851: ABC transporter related [K10111; EC 7.5.2.-]
- Gdia_0848: extracellular solute-binding protein family 1 [K10227]
- Gdia_0849: binding-protein-dependent transport systems inner membrane component [K10228]
- Gdia_0850: binding-protein-dependent transport systems inner membrane component [K10229]
- Gdia_1155: toluene tolerance family protein [K07323]
- Gdia_1290: conserved hypothetical protein [K07323]
- Gdia_0021: Mammalian cell entry related domain protein [K02067]
- Gdia_1110: Mammalian cell entry related domain protein [K02067]
- Gdia_1230: Mammalian cell entry related domain protein [K02067]
- Gdia_2072: Mammalian cell entry related domain protein [K02067]
- Gdia_3390: Mammalian cell entry related domain protein [K02067]
- Gdia_1228: protein of unknown function DUF140 [K02066]
- Gdia_1852: protein of unknown function DUF140 [K02066]
- Gdia_3388: protein of unknown function DUF140 [K02066]
- Gdia_1229: ABC transporter related [K02065]
- Gdia_1851: ABC transporter related [K02065]
- Gdia_3389: putative aspartate aminotransferase B [K02065]
- Gdia_0904: basic membrane lipoprotein [K07335]
- Gdia_3152: basic membrane lipoprotein [K07335]
- Gdia_0906: inner-membrane translocator [K23535]
- Gdia_3150: inner-membrane translocator [K23535]
- Gdia_0907: inner-membrane translocator [K23536]
- Gdia_3149: inner-membrane translocator [K23536]
- Gdia_0905: ABC transporter related [K23537]
- Gdia_3151: ABC transporter related [K23537]
- Gdia_0691: periplasmic binding protein/LacI transcriptional regulator [K10439]
- Gdia_0841: periplasmic binding protein/LacI transcriptional regulator [K10439]
- Gdia_0871: periplasmic binding protein/LacI transcriptional regulator [K10439]
- Gdia_2183: D-ribose-binding protein [K10439]
- Gdia_2379: conserved hypothetical protein [K10439]
- Gdia_3228: periplasmic binding protein/LacI transcriptional regulator [K10439]
- Gdia_0690: Monosaccharide-transporting ATPase [K10440]
- Gdia_0842: Monosaccharide-transporting ATPase [K10440]
- Gdia_0855: ribose transport system permease protein RbsC [K10440]
- Gdia_0872: Monosaccharide-transporting ATPase [K10440]
- Gdia_0689: ABC transporter related [K10441; EC 7.5.2.7]
- Gdia_0843: ABC transporter related [K10441; EC 7.5.2.7]
- Gdia_0873: ABC transporter related [K10441; EC 7.5.2.7]
- Gdia_0776: D-xylose ABC transporter, periplasmic substrate-binding protein [K10543]
- Gdia_0774: Monosaccharide-transporting ATPase [K10544]
- Gdia_0775: D-xylose ABC transporter, ATPase subunit [K10545; EC 7.5.2.10]
- Gdia_2192: ribose ABC transporter, substrate-binding protein [K10559]
- Gdia_2607: conserved hypothetical protein [K10559]
- Gdia_2190: Monosaccharide-transporting ATPase [K10560]
- Gdia_2605: Monosaccharide-transporting ATPase [K10560]
- Gdia_2189: Monosaccharide-transporting ATPase [K10561]
- Gdia_2606: Monosaccharide-transporting ATPase [K10561]
- Gdia_2191: ABC transporter related [K10562; EC 7.5.2.-]
- Gdia_2604: ABC transporter related [K10562; EC 7.5.2.-]
- Gdia_2690: phosphate ABC transporter, periplasmic phosphate-binding protein [K02040]
- Gdia_2684: phosphate ABC transporter, inner membrane subunit PstC [K02037]
- Gdia_3270: phosphate ABC transporter, inner membrane subunit PstC [K02037]
- Gdia_2685: phosphate ABC transporter, inner membrane subunit PstA [K02038]
- Gdia_3271: phosphate ABC transporter, inner membrane subunit PstA [K02038]
- Gdia_2686: phosphate ABC transporter, ATPase subunit [K02036; EC 7.3.2.1]
- Gdia_3272: phosphate ABC transporter, ATPase subunit [K02036; EC 7.3.2.1]
- Gdia_0917: ABC transporter related [K10004; EC 7.4.2.1]
- Gdia_0867: NLPA lipoprotein [K02073]
- Gdia_0869: binding-protein-dependent transport systems inner membrane component [K02072]
- Gdia_0868: ABC transporter related [K02071]
- Gdia_0662: putative capsule polysaccharide export inner-membrane protein CtrB [K10107]
- Gdia_0661: ABC-2 type transporter [K09688]
- Gdia_0660: ABC transporter related [K09689; EC 7.6.2.12]
- Gdia_3139: ABC-2 type transporter [K09690]
- Gdia_3138: ABC transporter related [K09691; EC 7.5.2.14]
- Gdia_3344: lipoprotein releasing system, transmembrane protein, LolC/E family [K09808]
- Gdia_3345: ABC transporter related [K09810; EC 7.6.2.-]
- Gdia_2934: conserved hypothetical protein [K02196]
- Gdia_2935: heme exporter protein CcmC [K02195]
- Gdia_2058: heme exporter protein CcmB [K02194]
- Gdia_2059: heme exporter protein CcmA [K02193; EC 7.6.2.5]
- Gdia_1374: permease YjgP/YjgQ family protein [K07091]
- Gdia_3046: permease YjgP/YjgQ family protein [K07091]
- Gdia_3417: permease YjgP/YjgQ family protein [K07091]
- Gdia_1375: permease YjgP/YjgQ family protein [K11720]
- Gdia_3045: permease YjgP/YjgQ family protein [K11720]
- Gdia_3416: permease YjgP/YjgQ family protein [K11720]
- Gdia_0337: ABC transporter related [K06861; EC 7.5.2.5]
- Gdia_3071: protein of unknown function DUF214 [K09811]
- Gdia_3072: ABC transporter related [K09812]
- Gdia_3016: ABC transporter related [K11085; EC 7.5.2.6]
- Gdia_1440: ABC transporter related [K11004]
- Gdia_2883: ABC transporter related [K11004]
- Gdia_3567: ABC transporter related [K11004]
- Gdia_3300: ABC transporter related [K24821]
- Gdia_3527: ABC transporter, CydDC cysteine exporter (CydDC-E) family, permease/ATP-binding protein CydC [K16012]
- Gdia_3526: ABC transporter, CydDC cysteine exporter (CydDC-E) family, permease/ATP-binding protein CydD [K16013]
